model_updatedBiggDatabase (BioSystemsUM/bit-analysis): Reactions with no subsystem (part 5 of 5)
Organism: an organism or community that the file does not name
733 reactions and 328 genes.

576. h2o p+udcpdp p→h p+pi p+udcpp p
   udcpdp p Undecaprenyl diphosphate + h2o p H2O H2O -> h p H+ + udcpp p Undecaprenyl phosphate + pi p Phosphate  (periplasm)
   Genes: WP_014621086

577. h2o c+4nphp c→pi c+4nph c
   4nphp c 4-Nitrophenyl phosphate + h2o c H2O H2O -> pi c Phosphate + 4nph c 4-Nitrophenol  (cytosol)
   Genes: WP_011681278

578. atp c+gdp c⇌adp c+gtp c, EC 2.7.4.6
   gdp c GDP C10H12N5O11P2 + atp c ATP C10H12N5O13P3 <-> adp c ADP C10H12N5O10P2 + gtp c GTP C10H12N5O14P3  (cytosol)
   Genes: WP_002947909 or WP_014621699

579. h2o c+phitcoa c⇌hmpscoa c
   phitcoa c E-Phenylitaconyl-CoA + h2o c H2O H2O <-> hmpscoa c (Hydroxymethylphenyl)succinyl-CoA  (cytosol)
   Genes: WP_002949770

580. 5aprbu c+h2o c→4r5au c+pi c, EC 3.1.3.104
   5aprbu c 5-Amino-6-(5'-phosphoribitylamino)uracil + h2o c H2O H2O -> pi c Phosphate + 4r5au c 4-(1-D-Ribitylamino)-5-aminouracil  (cytosol)

581. odecoa c→od2coa c, EC 5.3.3.8
   odecoa c Octadecenoyl-CoA (n-C18:1CoA) -> od2coa c Trans-Octadec-2-enoyl-CoA  (cytosol)
   Genes: WP_002949770

582. 3hodcoa c⇌h2o c+od2coa c, EC 4.2.1.134, 4.2.1.17
   3hodcoa c (S)-3-Hydroxyoctadecanoyl-CoA <-> od2coa c Trans-Octadec-2-enoyl-CoA + h2o c H2O H2O  (cytosol)
   Genes: WP_002949770

583. 3hdcoa c⇌dc2coa c+h2o c, EC 4.2.1.17, 4.2.1.74
   3hdcoa c (S)-3-Hydroxydecanoyl-CoA <-> dc2coa c Trans-Dec-2-enoyl-CoA + h2o c H2O H2O  (cytosol)
   Genes: WP_002949770

584. h2o c+cadprib c→adprib c
   cadprib c Cyclic adenosine diphosphate ribose(cADPR) + h2o c H2O H2O -> adprib c ADPribose C15H21N5O14P2  (cytosol)

585. atp c+duri c→adp c+dump c+h c, EC 2.7.1.145, 2.7.1.21
   duri c Deoxyuridine + atp c ATP C10H12N5O13P3 -> adp c ADP C10H12N5O10P2 + h c H+ + dump c DUMP C9H11N2O8P  (cytosol)
   Genes: WP_011225787

586. h2o p+murein5px4p p→murein5p4p p
   murein5px4p p Two disacharide linked murein units, pentapeptide crosslinked tetrapeptide (A2pm->D-ala) (middle of chain) + h2o p H2O H2O -> murein5p4p p Two linked disacharide pentapeptide and tetrapeptide murein units (uncrosslinked, middle of chain)  (periplasm)

587. h2o p+murein5p4p p→ala D p+murein4p4p p, EC 3.4.16.4
   murein5p4p p Two linked disacharide pentapeptide and tetrapeptide murein units (uncrosslinked, middle of chain) + h2o p H2O H2O -> ala D p D-Alanine + murein4p4p p Two linked disacharide tetrapeptide murein units (uncrosslinked, middle of chain)  (periplasm)

588. h2o p+murein4p4p p→ala D p+murein4p3p p, EC 3.4.17.13
   h2o p H2O H2O + murein4p4p p Two linked disacharide tetrapeptide murein units (uncrosslinked, middle of chain) -> ala D p D-Alanine + murein4p3p p Two linked disacharide tetrapeptide and tripeptide murein units (uncrosslinked, middle of chain)  (periplasm)

589. h2o p+murein4p3p p→ala D p+murein3p3p p, EC 3.4.17.13
   murein4p3p p Two linked disacharide tetrapeptide and tripeptide murein units (uncrosslinked, middle of chain) + h2o p H2O H2O -> ala D p D-Alanine + murein3p3p p Two linked disacharide tripeptide murein units (uncrosslinked, middle of chain)  (periplasm)

590. dhap h→pi h+mthgxl h
   dhap h Dihydroxyacetone phosphate -> pi h Phosphate + mthgxl h Methylglyoxal  (chloroplast)

591. pe pf 18 1 18 2 r+m4gacpail pf 18 0 18 1 16 0 r→dag pf 18 1 18 2 r+mem3gacpail pf 18 0 18 1 16 0 r
   m4gacpail pf 18 0 18 1 16 0 r Tetramannosyl-glucosaminyl-acylphosphatidyl inositol(plasmodium,C18:0,C18:1,C16:0) + pe pf 18 1 18 2 r Phosphatidyl ethanolamine(plasmodium,C18:1,C18:2) -> dag pf 18 1 18 2 r Diacylglycerol(plasmodium,C18:1,C18:2) + mem3gacpail pf 18 0 18 1 16 0 r Mannosyl,phosphoethanolaminyl,trimannosyl-glucosaminyl-acylphosphatidyl inositol(plasmodium,C18:0,C18:1,C16:0)  (endoplasmic reticulum)

592. h m+3ophb m→co2 m+2oph m
   h m H+ + 3ophb m 3-Octaprenyl-4-hydroxybenzoate -> 2oph m 2-Octaprenylphenol + co2 m CO2 CO2  (mitochondria)

593. h m+nadph m+o2 m+2oph m→h2o m+nadp m+2ohph m
   o2 m O2 O2 + 2oph m 2-Octaprenylphenol + nadph m Nicotinamide adenine dinucleotide phosphate - reduced + h m H+ -> 2ohph m 2-Octaprenyl-6-hydroxyphenol + h2o m H2O H2O + nadp m Nicotinamide adenine dinucleotide phosphate  (mitochondria)

594. anhgm4p p+h2o p→ala D p+anhgm3p p
   h2o p H2O H2O + anhgm4p p N-Acetyl-D-glucosamine(anhydrous)N-Acetylmuramyl-tetrapeptide -> ala D p D-Alanine + anhgm3p p N-Acetyl-D-glucosamine(anhydrous)N-Acetylmuramyl-tripeptide  (periplasm)

595. atp c+cytd c→adp c+cmp c+h c, EC 2.7.1.48, 2.7.1.213
   cytd c Cytidine + atp c ATP C10H12N5O13P3 -> adp c ADP C10H12N5O10P2 + h c H+ + cmp c CMP C9H12N3O8P  (cytosol)
   Genes: WP_002946476

596. 3hptcoa c⇌h2o c+pt2coa c
   3hptcoa c 3-Hydroxypentoyl-CoA <-> pt2coa c Pent-2-enoyl-CoA + h2o c H2O H2O  (cytosol)
   Genes: WP_002949770

597. o2 c+2.0n2ppn c→2.0h c+2.0no2 c+2.0acetone c, EC 1.13.11.32, 1.13.12.16
   2 n2ppn c 2-Nitropropane + o2 c O2 O2 -> 2 h c H+ + 2 acetone c Acetone + 2 no2 c Nitrite  (cytosol)
   Genes: WP_011680780

598. gtp c+uri c→gdp c+h c+ump c, EC 2.7.1.48
   uri c Uridine + gtp c GTP C10H12N5O14P3 -> gdp c GDP C10H12N5O11P2 + h c H+ + ump c UMP C9H11N2O9P  (cytosol)
   Genes: WP_002946476

599. 3hocoa c⇌h2o c+oc2coa c, EC 4.2.1.17, 4.2.1.74
   3hocoa c (S)-3-Hydroxyoctanoyl-CoA <-> oc2coa c Trans-Oct-2-enoyl-CoA + h2o c H2O H2O  (cytosol)
   Genes: WP_002949770

600. h m+nadph m+trdox m→nadp m+trdrd m, EC 1.6.4.5, 1.8.1.9
   nadph m Nicotinamide adenine dinucleotide phosphate - reduced + trdox m Oxidized thioredoxin + h m H+ -> trdrd m Reduced thioredoxin + nadp m Nicotinamide adenine dinucleotide phosphate  (mitochondria)

601. hmbil h→h2o h+uppg1 h
   hmbil h Hydroxymethylbilane -> uppg1 h Uroporphyrinogen I + h2o h H2O H2O  (chloroplast)

602. ahdt c+h2o c→dhpmp c+h c+ppi c, EC 3.6.1.67
   ahdt c 2-Amino-4-hydroxy-6-(erythro-1,2,3-trihydroxypropyl)dihydropteridine triphosphate + h2o c H2O H2O -> h c H+ + ppi c Diphosphate + dhpmp c Dihydroneopterin monophosphate  (cytosol)
   Genes: WP_002947978 or WP_014621389

603. dhpmp c+h2o c→dhnpt c+pi c
   h2o c H2O H2O + dhpmp c Dihydroneopterin monophosphate -> pi c Phosphate + dhnpt c Dihydroneopterin  (cytosol)

604. amp c+h2o c→adn c+pi c, EC 3.1.3.5
   amp c AMP C10H12N5O7P + h2o c H2O H2O -> pi c Phosphate + adn c Adenosine  (cytosol)
   Genes: WP_011681278

605. pe pf 18 2 18 2 r+m4gacpail pf 18 0 18 1 16 0 r→dag pf 18 2 18 2 r+mem3gacpail pf 18 0 18 1 16 0 r
   m4gacpail pf 18 0 18 1 16 0 r Tetramannosyl-glucosaminyl-acylphosphatidyl inositol(plasmodium,C18:0,C18:1,C16:0) + pe pf 18 2 18 2 r Phosphatidyl ethanolamine(plasmodium,C18:2,C18:2) -> mem3gacpail pf 18 0 18 1 16 0 r Mannosyl,phosphoethanolaminyl,trimannosyl-glucosaminyl-acylphosphatidyl inositol(plasmodium,C18:0,C18:1,C16:0) + dag pf 18 2 18 2 r Diacylglycerol(plasmodium,C18:2,C18:2)  (endoplasmic reticulum)

606. h2o c+suc6p c→pi c+sucr c, EC 3.1.3.24
   suc6p c Sucrose 6-phosphate + h2o c H2O H2O -> pi c Phosphate + sucr_c_Sucrose C12H22O11  (cytosol)

607. 4cml c→co2 c+h c+5odhf2a c, EC 4.1.1.44
   4cml c 4-Carboxymuconolactone -> h c H+ + co2 c CO2 CO2 + 5odhf2a c 5-Oxo-4,5-dihydrofuran-2-acetate  (cytosol)
   Genes: WP_100262602

608. atp c+dcyt c→adp c+dcmp c+h c, EC 2.7.1.74, 2.7.1.145, 2.7.1.213
   dcyt c Deoxycytidine + atp c ATP C10H12N5O13P3 -> adp c ADP C10H12N5O10P2 + dcmp c DCMP C9H12N3O7P + h c H+  (cytosol)
   Genes: WP_002946476

609. dcmp c+h2o c→dump c+nh3 c
   dcmp c DCMP C9H12N3O7P + h2o c H2O H2O -> dump c DUMP C9H11N2O8P + nh3 c Ammonia  (cytosol)
   Genes: WP_002951893

610. kdo2lipid4L c+myrsACP c→ACP c+lipa c, EC 2.3.1.243
   kdo2lipid4L c KDO(2)-lipid IV(A) with laurate + myrsACP c Myristoyl-ACP (n-C14:0ACP) -> lipa c KDO(2)-lipid (A) + ACP c Acyl carrier protein  (cytosol)

611. h2o p+murein5p5p p→ala D p+murein5p4p p, EC 3.4.16.4
   murein5p5p p Two linked disacharide pentapeptide murein units (uncrosslinked, middle of chain) + h2o p H2O H2O -> ala D p D-Alanine + murein5p4p p Two linked disacharide pentapeptide and tetrapeptide murein units (uncrosslinked, middle of chain)  (periplasm)

612. atp c+5fothf c→adp c+methf c+pi c
   5fothf c 5 Formyltetrahydrofolate + atp c ATP C10H12N5O13P3 -> pi c Phosphate + adp c ADP C10H12N5O10P2 + methf c 5,10-Methenyltetrahydrofolate  (cytosol)
   Genes: WP_014621995

613. 2.0atp c→2.0ppi c+cdiamp c
   2 atp c ATP C10H12N5O13P3 -> 2 ppi c Diphosphate + cdiamp c Cyclic diadenosine monophosphate  (cytosol)
   Genes: WP_002951083

614. man1p c⇌man6p c, EC 5.4.2.8
   man1p c D-Mannose 1-phosphate <-> man6p c D-Mannose 6-phosphate  (cytosol)
   Genes: WP_011226155 or WP_011681046

615. LalaDgluMdapDala c+h2o c→LalaDgluMdap c+ala D c
   LalaDgluMdapDala c L-alanine-D-glutamate-meso-2,6-diaminoheptanedioate-D-alanine + h2o c H2O H2O -> LalaDgluMdap c L-alanine-D-glutamate-meso-2,6-diaminoheptanedioate + ala D c D-Alanine  (cytosol)

616. LalaDgluMdap c+h2o c→26dap M c+LalaDglu c
   LalaDgluMdap c L-alanine-D-glutamate-meso-2,6-diaminoheptanedioate + h2o c H2O H2O -> 26dap M c Meso-2,6-Diaminoheptanedioate + LalaDglu c L-alanine-D-glutamate  (cytosol)

617. LalaDglu c⇌LalaLglu c, EC 5.1.1.20
   LalaDglu c L-alanine-D-glutamate <-> LalaLglu c L-alanine-L-glutamate  (cytosol)

618. LalaLglu c+h2o c→ala L c+glu L c, EC 3.4.13.18
   LalaLglu c L-alanine-L-glutamate + h2o c H2O H2O -> glu L c L-Glutamate + ala L c L-Alanine  (cytosol)

619. h2o c+campp c→camp c+h c+pi c
   campp c 3',5'-cyclic adenosine monophosphate-2'-phosphate + h2o c H2O H2O -> pi c Phosphate + h c H+ + camp c CAMP C10H11N5O6P  (cytosol)

620. camp c+h2o c→amp c+h c, EC 3.1.4.53, 3.1.4.17
   h2o c H2O H2O + camp c CAMP C10H11N5O6P -> amp c AMP C10H12N5O7P + h c H+  (cytosol)

621. 15dap c+o2 c→h c+nh4 c+5aptn c
   15dap c 1,5-Diaminopentane + o2 c O2 O2 -> h c H+ + 5aptn c 5-Aminopentanoate + nh4 c Ammonium  (cytosol)

622. gal c⇌a gal D c
   gal c D-Galactose <-> a gal D c Alpha D galactose  (cytosol)
   Genes: WP_011226269

623. atp c+a gal D c→adp c+gal1p c+h c
   a gal D c Alpha D galactose + atp c ATP C10H12N5O13P3 -> adp c ADP C10H12N5O10P2 + h c H+ + gal1p c Alpha-D-Galactose 1-phosphate  (cytosol)
   Genes: WP_014621783

624. pe pf 16 0 16 0 r+m4gacpail pf 18 0 18 1 16 0 r→dag pf 16 0 16 0 r+mem3gacpail pf 18 0 18 1 16 0 r
   m4gacpail pf 18 0 18 1 16 0 r Tetramannosyl-glucosaminyl-acylphosphatidyl inositol(plasmodium,C18:0,C18:1,C16:0) + pe pf 16 0 16 0 r Phosphatidyl ethanolamine(plasmodium,C16:0,C16:0) -> dag pf 16 0 16 0 r Diacylglycerol(plasmodium,C16:0,C16:0) + mem3gacpail pf 18 0 18 1 16 0 r Mannosyl,phosphoethanolaminyl,trimannosyl-glucosaminyl-acylphosphatidyl inositol(plasmodium,C18:0,C18:1,C16:0)  (endoplasmic reticulum)

625. h2o c+mi1p D c→inost c+pi c, EC 3.1.3.25
   h2o c H2O H2O + mi1p D c 1D-myo-Inositol 1-phosphate -> pi c Phosphate + inost c Myo-Inositol  (cytosol)
   Genes: WP_011681130

626. 2pg c⇌h2o c+pep c, EC 4.2.1.11
   2pg c D-Glycerate 2-phosphate <-> pep c Phosphoenolpyruvate + h2o c H2O H2O  (cytosol)
   Genes: WP_011680939

627. co2 c+h2o c+pep c→h c+oaa c+pi c, EC 4.1.1.31
   co2 c CO2 CO2 + pep c Phosphoenolpyruvate + h2o c H2O H2O -> pi c Phosphate + h c H+ + oaa c Oxaloacetate  (cytosol)
   Genes: WP_011680994

628. dha c+pep c→dhap c+pyr c, EC 2.7.1.121
   pep c Phosphoenolpyruvate + dha c Dihydroxyacetone -> pyr c Pyruvate + dhap c Dihydroxyacetone phosphate  (cytosol)

629. 3htdcoa c⇌h2o c+td2coa c, EC 4.2.1.17, 4.2.1.74
   3htdcoa c (S)-3-Hydroxytetradecanoyl-CoA <-> td2coa c Trans-Tetradec-2-enoyl-CoA + h2o c H2O H2O  (cytosol)
   Genes: WP_002949770

630. h2o c+pgp pf 16 0 18 1 c→pi c+pglyc pf 16 0 18 1 c
   pgp pf 16 0 18 1 c Phosphatidyl glycerophsophate(plasmodium) + h2o c H2O H2O -> pi c Phosphate + pglyc pf 16 0 18 1 c Phosphatidyl glycerol(plasmodium)  (cytosol)

631. atp c+f1p c→adp c+fdp c+h c, EC 2.7.1.56
   f1p c D-Fructose 1-phosphate + atp c ATP C10H12N5O13P3 -> adp c ADP C10H12N5O10P2 + h c H+ + fdp c D-Fructose 1,6-bisphosphate  (cytosol)
   Genes: WP_014608013

632. pdx5p c+selcys c→ala L c+h c+pydx5p c+seln c
   pdx5p c Pyridoxine 5'-phosphate + selcys c Selenocysteine -> pydx5p c Pyridoxal 5'-phosphate + h c H+ + seln c Selenide + ala L c L-Alanine  (cytosol)

633. h2o c+pydx5p c→pi c+pydx c, EC 3.1.3.74
   pydx5p c Pyridoxal 5'-phosphate + h2o c H2O H2O -> pi c Phosphate + pydx c Pyridoxal  (cytosol)
   Genes: WP_011681278

634. pe pf 16 0 18 1 r+m4gacpail pf 18 0 18 1 16 0 r→dag pf 16 0 18 1 r+mem3gacpail pf 18 0 18 1 16 0 r
   pe pf 16 0 18 1 r Phosphatidyl ethanolamine(plasmodium,C16:0,C18:1) + m4gacpail pf 18 0 18 1 16 0 r Tetramannosyl-glucosaminyl-acylphosphatidyl inositol(plasmodium,C18:0,C18:1,C16:0) -> dag pf 16 0 18 1 r Diacylglycerol(plasmodium,C16:0,C18:1) + mem3gacpail pf 18 0 18 1 16 0 r Mannosyl,phosphoethanolaminyl,trimannosyl-glucosaminyl-acylphosphatidyl inositol(plasmodium,C18:0,C18:1,C16:0)  (endoplasmic reticulum)

635. adp c+h2o c→amp c+h c+pi c, EC 3.6.1.15, 3.6.1.5, 3.1.3.2, 3.6.1.9, 3.6.1.53
   adp c ADP C10H12N5O10P2 + h2o c H2O H2O -> amp c AMP C10H12N5O7P + pi c Phosphate + h c H+  (cytosol)
   Genes: WP_011681278

636. LalaDgluMdapDala p+h2o p→LalaDgluMdap p+ala D p
   LalaDgluMdapDala p L-alanine-D-glutamate-meso-2,6-diaminoheptanedioate-D-alanine + h2o p H2O H2O -> ala D p D-Alanine + LalaDgluMdap p L-alanine-D-glutamate-meso-2,6-diaminoheptanedioate  (periplasm)

637. hdcoa c→hdd2coa c, EC 5.3.3.8
   hdcoa c Hexadecenoyl-CoA (n-C16:1CoA) -> hdd2coa c Trans-Hexadec-2-enoyl-CoA  (cytosol)
   Genes: WP_002949770

638. 3hhdcoa c⇌h2o c+hdd2coa c, EC 4.2.1.17, 4.2.1.74
   3hhdcoa c (S)-3-Hydroxyhexadecanoyl-CoA <-> h2o c H2O H2O + hdd2coa c Trans-Hexadec-2-enoyl-CoA  (cytosol)
   Genes: WP_002949770

639. 3hddcoa c⇌dd2coa c+h2o c, EC 4.2.1.17, 4.2.1.74
   3hddcoa c (S)-3-Hydroxydodecanoyl-CoA <-> dd2coa c Trans-Dodec-2-enoyl-CoA + h2o c H2O H2O  (cytosol)
   Genes: WP_002949770

640. 23dhmb c→3mob c+h2o c, EC 4.2.1.9
   23dhmb c (R)-2,3-Dihydroxy-3-methylbutanoate -> 3mob c 3-Methyl-2-oxobutanoate + h2o c H2O H2O  (cytosol)
   Genes: WP_011226435

641. fe2 c+ppp9 c→2.0h c+pheme c, EC 4.99.1.1
   ppp9 c Protoporphyrin + fe2 c Fe2+ mitochondria -> pheme c Protoheme C34H30FeN4O4 + 2 h c H+  (cytosol)
   Genes: WP_014621538

642. atp c+tag6p D c→adp c+h c+tagdp D c, EC 2.7.1.11, 2.7.1.144, 2.7.1.56
   atp c ATP C10H12N5O13P3 + tag6p D c D-Tagatose 6-phosphate -> adp c ADP C10H12N5O10P2 + h c H+ + tagdp D c D-Tagatose 1,6-biphosphate  (cytosol)
   Genes: WP_014608013

643. amp c+gtp c⇌adp c+gdp c, EC 2.7.4.4, 2.7.4.10
   amp c AMP C10H12N5O7P + gtp c GTP C10H12N5O14P3 <-> adp c ADP C10H12N5O10P2 + gdp c GDP C10H12N5O11P2  (cytosol)
   Genes: WP_002952136

644. atp c+hom L c→adp c+h c+phom c, EC 2.7.1.39
   hom L c L-Homoserine + atp c ATP C10H12N5O13P3 -> adp c ADP C10H12N5O10P2 + h c H+ + phom c O-Phospho-L-homoserine  (cytosol)
   Genes: WP_011680830

645. h2o c+phom c→pi c+thr L c, EC 4.2.3.1
   phom c O-Phospho-L-homoserine + h2o c H2O H2O -> pi c Phosphate + thr L c L-Threonine  (cytosol)
   Genes: WP_014622015

646. thr L c→acald c+gly c, EC 4.1.2.5, 4.1.2.48
   thr L c L-Threonine -> acald c Acetaldehyde + gly c Glycine  (cytosol)
   Genes: WP_014621428 or WP_014621426

647. thr L c→2obut c+nh4 c, EC 4.3.1.19
   thr L c L-Threonine -> 2obut c 2-Oxobutanoate + nh4 c Ammonium  (cytosol)
   Genes: WP_014622011 or WP_002949243 or WP_002950643 or WP_011226635

648. h2o c+mi14p c→pi c+mi4p D c, EC 3.1.3.57
   mi14p c 1D-myo-Inositol 1,4-bisphosphate + h2o c H2O H2O -> pi c Phosphate + mi4p D c 1D-myo-Inositol 4-phosphate  (cytosol)

649. h2o c+mi4p D c→inost c+pi c, EC 3.1.3.25
   mi4p D c 1D-myo-Inositol 4-phosphate + h2o c H2O H2O -> pi c Phosphate + inost c Myo-Inositol  (cytosol)

650. atp c+udcp c→adp c+h c+udcpp c
   udcp c Undecaprenol + atp c ATP C10H12N5O13P3 -> adp c ADP C10H12N5O10P2 + h c H+ + udcpp c Undecaprenyl phosphate  (cytosol)
   Genes: WP_014621086

651. h2o p+murein5px4p p→ala D p+murein4px4p p, EC 3.4.16.4
   murein5px4p p Two disacharide linked murein units, pentapeptide crosslinked tetrapeptide (A2pm->D-ala) (middle of chain) + h2o p H2O H2O -> ala D p D-Alanine + murein4px4p p Two disacharide linked murein units, tetrapeptide corsslinked tetrapeptide (A2pm->D-ala) (middle of chain)  (periplasm)

652. h2o p+murein4px4p p→murein4p4p p
   murein4px4p p Two disacharide linked murein units, tetrapeptide corsslinked tetrapeptide (A2pm->D-ala) (middle of chain) + h2o p H2O H2O -> murein4p4p p Two linked disacharide tetrapeptide murein units (uncrosslinked, middle of chain)  (periplasm)

653. h2o c+salcn6p c→g6p c+2hxmp c, EC 3.2.1.86
   salcn6p c Salicin 6-phosphate + h2o c H2O H2O -> 2hxmp c 2 Hydroxymethyl phenol C7H8O2 + g6p c D-Glucose 6-phosphate  (cytosol)
   Genes: WP_167316235

654. gdpmann c→gdpddman c+h2o c, EC 4.2.1.47
   gdpmann c GDP-D-mannose -> gdpddman c GDP-4-dehydro-6-deoxy-D-mannose + h2o c H2O H2O  (cytosol)
   Genes: WP_011681394

655. 2.0h l+2.0o2s l→h2o2 l+o2 l
   2 o2s l Superoxide anion + 2 h l H+ -> o2 l O2 O2 + h2o2 l Hydrogen peroxide  (lysosome)

656. pe pf 18 1 18 1 r+m4gacpail pf 18 0 18 1 16 0 r→dag pf 18 1 18 1 r+mem3gacpail pf 18 0 18 1 16 0 r
   m4gacpail pf 18 0 18 1 16 0 r Tetramannosyl-glucosaminyl-acylphosphatidyl inositol(plasmodium,C18:0,C18:1,C16:0) + pe pf 18 1 18 1 r Phosphatidyl ethanolamine(plasmodium,C18:1,C18:1) -> dag pf 18 1 18 1 r Diacylglycerol(plasmodium,C18:1,C18:1) + mem3gacpail pf 18 0 18 1 16 0 r Mannosyl,phosphoethanolaminyl,trimannosyl-glucosaminyl-acylphosphatidyl inositol(plasmodium,C18:0,C18:1,C16:0)  (endoplasmic reticulum)

657. 5mta c+h2o c→5mtr c+ade c, EC 3.2.2.16, 3.2.2.9
   h2o c H2O H2O + 5mta c 5-Methylthioadenosine -> ade c Adenine + 5mtr c 5-Methylthio-D-ribose  (cytosol)
   Genes: WP_014621328

658. 2pg c⇌3pg c, EC 5.4.2.1, 5.4.2.12, 5.4.2.11
   2pg c D-Glycerate 2-phosphate <-> 3pg c 3-Phospho-D-glycerate  (cytosol)
   Genes: WP_011226119 or WP_014621066 or WP_014621614

659. 3hhcoa c⇌h2o c+hx2coa c, EC 4.2.1.17, 4.2.1.74
   3hhcoa c (S)-3-Hydroxyhexanoyl-CoA <-> hx2coa c Trans-Hex-2-enoyl-CoA + h2o c H2O H2O  (cytosol)
   Genes: WP_002949770

660. h2o p+murein5px4p p→alaala p+murein3px4p p, EC 3.4.17.13
   murein5px4p p Two disacharide linked murein units, pentapeptide crosslinked tetrapeptide (A2pm->D-ala) (middle of chain) + h2o p H2O H2O -> alaala p D-Alanyl-D-alanine + murein3px4p p Two disacharide linked murein units, tripeptide crosslinked tetrapeptide (A2pm->D-ala) (middle of chain)  (periplasm)

661. h2o p+murein3px4p p→murein4p3p p
   h2o p H2O H2O + murein3px4p p Two disacharide linked murein units, tripeptide crosslinked tetrapeptide (A2pm->D-ala) (middle of chain) -> murein4p3p p Two linked disacharide tetrapeptide and tripeptide murein units (uncrosslinked, middle of chain)  (periplasm)

662. myrsACP c+kdo2lipid4Ln c→ACP c+lipan c
   kdo2lipid4Ln c KDO(2)-lipid IV(A) with laurate (glucosediaminyl) + myrsACP c Myristoyl-ACP (n-C14:0ACP) -> ACP c Acyl carrier protein + lipan c KDO(2)-lipid (A) (glucosediaminyl)  (cytosol)

663. atp c+5dpmev c→adp c+co2 c+ipdp c+pi c, EC 4.1.1.33
   5dpmev c R 5 Diphosphomevalonate C6H10O10P2 + atp c ATP C10H12N5O13P3 -> pi c Phosphate + adp c ADP C10H12N5O10P2 + co2 c CO2 CO2 + ipdp c Isopentenyl diphosphate  (cytosol)
   Genes: WP_002947985

664. grdp c+ipdp c→frdp c+ppi c, EC 2.5.1.10
   grdp c Geranyl diphosphate + ipdp c Isopentenyl diphosphate -> ppi c Diphosphate + frdp c Farnesyl diphosphate  (cytosol)
   Genes: WP_011681253

665. frdp c+8.0ipdp c→8.0ppi c+udcpdp c, EC 2.5.1.31
   frdp c Farnesyl diphosphate + 8 ipdp c Isopentenyl diphosphate -> 8 ppi c Diphosphate + udcpdp c Undecaprenyl diphosphate  (cytosol)
   Genes: WP_002949314

666. ipdp c⇌dmpp c, EC 5.3.3.2
   ipdp c Isopentenyl diphosphate <-> dmpp c Dimethylallyl diphosphate  (cytosol)
   Genes: WP_011680889

667. dmpp c+ipdp c→grdp c+ppi c, EC 2.5.1.1
   dmpp c Dimethylallyl diphosphate + ipdp c Isopentenyl diphosphate -> grdp c Geranyl diphosphate + ppi c Diphosphate  (cytosol)
   Genes: WP_011681253

668. 8.0ipdp c+ttc ggdp c→8.0ppi c+ddcpdp c
   ttc ggdp c Trans,trans,cis-Geranylgeranyl diphosphate + 8 ipdp c Isopentenyl diphosphate -> 8 ppi c Diphosphate + ddcpdp c Dodecaprenyldiphosphate  (cytosol)

669. gtp c+thymd c→dtmp c+gdp c+h c
   thymd c Thymidine C10H14N2O5 + gtp c GTP C10H12N5O14P3 -> gdp c GDP C10H12N5O11P2 + h c H+ + dtmp c DTMP C10H13N2O8P  (cytosol)
   Genes: WP_011225787

670. 2.05aop c→h c+2.0h2o c+ppbng c, EC 4.2.1.24
   2 5aop c 5-Amino-4-oxopentanoate -> h c H+ + ppbng c Porphobilinogen + 2 h2o c H2O H2O  (cytosol)

671. h2o c+4.0ppbng c→hmbil c+4.0nh4 c, EC 4.3.1.8, 2.5.1.61
   4 ppbng c Porphobilinogen + h2o c H2O H2O -> hmbil c Hydroxymethylbilane + 4 nh4 c Ammonium  (cytosol)

672. hmbil c→h2o c+uppg3 c, EC 4.2.1.75
   hmbil c Hydroxymethylbilane -> uppg3 c Uroporphyrinogen III + h2o c H2O H2O  (cytosol)

673. atp c+man c→adp c+h c+man6p c, EC 2.7.1.1, 2.7.1.7
   man c D-Mannose + atp c ATP C10H12N5O13P3 -> adp c ADP C10H12N5O10P2 + h c H+ + man6p c D-Mannose 6-phosphate  (cytosol)
   Genes: WP_011225772

674. malt c+malttr c→glc D c+maltttr c, EC 2.4.1.25
   malttr c Maltotriose C18H32O16 + malt c Maltose C12H22O11 -> maltttr c Maltotetraose + glc D c D-Glucose  (cytosol)
   Genes: WP_041829042

675. malt c+maltttr c→glc D c+maltpt c, EC 2.4.1.25
   maltttr c Maltotetraose + malt c Maltose C12H22O11 -> maltpt c Maltopentaose + glc D c D-Glucose  (cytosol)
   Genes: WP_041829042

676. malt c+maltpt c→glc D c+malthx c, EC 2.4.1.25
   maltpt c Maltopentaose + malt c Maltose C12H22O11 -> malthx c Maltohexaose + glc D c D-Glucose  (cytosol)
   Genes: WP_041829042

677. malt c+malthx c→glc D c+malthp c, EC 2.4.1.25
   malthx c Maltohexaose + malt c Maltose C12H22O11 -> glc D c D-Glucose + malthp c Maltoheptaose  (cytosol)
   Genes: WP_041829042

678. dhor S c+o2 c→h2o2 c+orot c, EC 1.3.99.11
   dhor S c (S)-Dihydroorotate + o2 c O2 O2 -> h2o2 c Hydrogen peroxide + orot c Orotate C5H3N2O4  (cytosol)
   Genes: (WP_014608411 and WP_014621544 and WP_002952956) or WP_014621544

679. anhgm4p c+h2o c→ala D c+anhgm3p c
   anhgm4p c N-Acetyl-D-glucosamine(anhydrous)N-Acetylmuramyl-tetrapeptide + h2o c H2O H2O -> ala D c D-Alanine + anhgm3p c N-Acetyl-D-glucosamine(anhydrous)N-Acetylmuramyl-tripeptide  (cytosol)

680. h m+nadph m+o2 m+2ommbl m→h2o m+nadp m+2omhmbl m
   2ommbl m 2-Octaprenyl-3-methyl-6-methoxy- 1,4-benzoquinol + o2 m O2 O2 + nadph m Nicotinamide adenine dinucleotide phosphate - reduced + h m H+ -> h2o m H2O H2O + 2omhmbl m 2-Octaprenyl-3-methyl-5-hydroxy-6-methoxy-1,4-benzoquinol + nadp m Nicotinamide adenine dinucleotide phosphate  (mitochondria)

681. 2mcacn c+h2o c→micit c, EC 4.2.1.99
   2mcacn c Cis-2-Methylaconitate + h2o c H2O H2O -> micit c Methylisocitrate  (cytosol)
   Genes: WP_014621729

682. ser L h+thf h⇌gly h+h2o h+mlthf h
   ser L h L-Serine + thf h 5,6,7,8-Tetrahydrofolate <-> gly h Glycine + mlthf h 5,10-Methylenetetrahydrofolate + h2o h H2O H2O  (chloroplast)
   Genes: WP_014621428 or WP_014621426

683. atp c+fpram c→adp c+air c+2.0h c+pi c, EC 6.3.3.1
   fpram c 2-(Formamido)-N1-(5-phospho-D-ribosyl)acetamidine + atp c ATP C10H12N5O13P3 -> pi c Phosphate + adp c ADP C10H12N5O10P2 + 2 h c H+ + air c 5-amino-1-(5-phospho-D-ribosyl)imidazole  (cytosol)
   Genes: WP_011680592

684. air c+h2o c→4ahmmp c+gcald c+0.5o2 c+pi c
   air c 5-amino-1-(5-phospho-D-ribosyl)imidazole + h2o c H2O H2O -> pi c Phosphate + 4ahmmp c 4-Amino-5-hydroxymethyl-2-methylpyrimidine + gcald c Glycolaldehyde + 0.5 o2 c O2 O2  (cytosol)
   Genes: WP_002945950

685. 4ahmmp c+atp c→4ampm c+adp c+h c, EC 2.7.1.49
   4ahmmp c 4-Amino-5-hydroxymethyl-2-methylpyrimidine + atp c ATP C10H12N5O13P3 -> adp c ADP C10H12N5O10P2 + h c H+ + 4ampm c 4-Amino-2-methyl-5-phosphomethylpyrimidine  (cytosol)
   Genes: WP_014621077

686. 4ampm c+atp c→2mahmp c+adp c, EC 2.7.4.7
   4ampm c 4-Amino-2-methyl-5-phosphomethylpyrimidine + atp c ATP C10H12N5O13P3 -> adp c ADP C10H12N5O10P2 + 2mahmp c 2-Methyl-4-amino-5-hydroxymethylpyrimidine diphosphate  (cytosol)
   Genes: WP_014621077

687. amp c+atp c⇌2.0adp c, EC 2.7.4.3
   amp c AMP C10H12N5O7P + atp c ATP C10H12N5O13P3 <-> 2 adp c ADP C10H12N5O10P2  (cytosol)
   Genes: WP_002952136

688. 3c2hmp c⇌2ippm c+h2o c, EC 4.2.1.33
   3c2hmp c 3-Carboxy-2-hydroxy-4-methylpentanoate <-> 2ippm c 2-Isopropylmaleate + h2o c H2O H2O  (cytosol)
   Genes: WP_011226115 and WP_011681245

689. atp c+gtp c→amp c+gdptp c+h c, EC 2.7.6.5
   atp c ATP C10H12N5O13P3 + gtp c GTP C10H12N5O14P3 -> amp c AMP C10H12N5O7P + gdptp c Guanosine 3'-diphosphate 5'-triphosphate + h c H+  (cytosol)
   Genes: WP_014621082 or WP_011681427

690. h2o m+acon C m⇌icit m
   h2o m H2O H2O + acon C m Cis-Aconitate <-> icit m Isocitrate  (mitochondria)
   Genes: WP_014621729

691. adphep DD c→adphep LD c, EC 5.1.3.20
   adphep DD c ADP-D-glycero-D-manno-heptose -> adphep LD c ADP-L-glycero-D-manno-heptose  (cytosol)

692. cytd c+gtp c→cmp c+gdp c+h c, EC 2.7.1.48, 2.7.1.213
   cytd c Cytidine + gtp c GTP C10H12N5O14P3 -> gdp c GDP C10H12N5O11P2 + h c H+ + cmp c CMP C9H12N3O8P  (cytosol)
   Genes: WP_002946476

693. h2o h+myrsACP h→ACP h+h h+ttdca h, EC 3.1.2.14
   myrsACP h Myristoyl-ACP (n-C14:0ACP) + h2o h H2O H2O -> h h H+ + ttdca h Tetradecanoate (n-C14:0) + ACP h Acyl carrier protein  (chloroplast)

694. gthox h+h h+nadph h⇌2.0gthrd h+nadp h, EC 1.8.1.7
   h h H+ + nadph h Nicotinamide adenine dinucleotide phosphate - reduced + gthox h Oxidized glutathione <-> nadp h Nicotinamide adenine dinucleotide phosphate + 2 gthrd h Reduced glutathione  (chloroplast)
   Genes: WP_014621191 or WP_014608095

695. 2.0gthrd h+grxox h→gthox h+grxrd h
   2 gthrd h Reduced glutathione + grxox h Glutaredoxin (oxidized) -> grxrd h Glutaredoxin (reduced) + gthox h Oxidized glutathione  (chloroplast)

696. gthox h+plrxrd h→2.0gthrd h+plrxox h
   plrxrd h Plasmoredoxin,reduced + gthox h Oxidized glutathione -> 2 gthrd h Reduced glutathione + plrxox h Plasmoredoxin,oxidized  (chloroplast)

697. glu L h+h2o h+nadp h⇌akg h+h h+nadph h+nh4 h, EC 1.4.1.13, 1.4.1.3, 1.4.1.4
   nadp h Nicotinamide adenine dinucleotide phosphate + glu L h L-Glutamate + h2o h H2O H2O <-> akg h 2-Oxoglutarate + h h H+ + nadph h Nicotinamide adenine dinucleotide phosphate - reduced + nh4 h Ammonium  (chloroplast)
   Genes: WP_011680803

698. ddcaACP h+h h+malACP h→3omrsACP h+ACP h+co2 h
   ddcaACP h Dodecanoyl-ACP (n-C12:0ACP) + malACP h Malonyl-[acyl-carrier protein] + h h H+ -> co2 h CO2 CO2 + ACP h Acyl carrier protein + 3omrsACP h 3-Oxotetradecanoyl-[acyl-carrier protein]  (chloroplast)
   Genes: WP_011680782

699. acACP h+h h+malACP h→ACP h+actACP h+co2 h
   acACP h Acetyl-ACP + malACP h Malonyl-[acyl-carrier protein] + h h H+ -> actACP h Acetoacetyl-ACP + co2 h CO2 CO2 + ACP h Acyl carrier protein  (chloroplast)
   Genes: WP_011680782

700. butACP h+h h+malACP h→3ohexACP h+ACP h+co2 h
   butACP h Butyryl-ACP (n-C4:0ACP) + malACP h Malonyl-[acyl-carrier protein] + h h H+ -> co2 h CO2 CO2 + ACP h Acyl carrier protein + 3ohexACP h 3-Oxohexanoyl-[acyl-carrier protein]  (chloroplast)
   Genes: WP_011680782

701. h h+malACP h+ocACP h→3odecACP h+ACP h+co2 h
   malACP h Malonyl-[acyl-carrier protein] + h h H+ + ocACP h Octanoyl-ACP (n-C8:0ACP) -> 3odecACP h 3-Oxodecanoyl-[acyl-carrier protein] + co2 h CO2 CO2 + ACP h Acyl carrier protein  (chloroplast)
   Genes: WP_011680782

702. h h+hexACP h+malACP h→3ooctACP h+ACP h+co2 h
   hexACP h Hexanoyl-ACP (n-C6:0ACP) + malACP h Malonyl-[acyl-carrier protein] + h h H+ -> co2 h CO2 CO2 + ACP h Acyl carrier protein + 3ooctACP h 3-Oxooctanoyl-[acyl-carrier protein]  (chloroplast)
   Genes: WP_011680782

703. dcaACP h+h h+malACP h→3oddecACP h+ACP h+co2 h
   malACP h Malonyl-[acyl-carrier protein] + h h H+ + dcaACP h Decanoyl-ACP (n-C10:0ACP) -> co2 h CO2 CO2 + ACP h Acyl carrier protein + 3oddecACP h 3-Oxododecanoyl-[acyl-carrier protein]  (chloroplast)
   Genes: WP_011680782

704. dhap h+h h+nadh h⇌glyc3p h+nad h, EC 1.1.1.94, 1.1.1.8
   nadh h Nicotinamide adenine dinucleotide - reduced + h h H+ + dhap h Dihydroxyacetone phosphate <-> glyc3p h Glycerol 3-phosphate + nad h Nicotinamide adenine dinucleotide  (chloroplast)
   Genes: WP_011226601

705. coa h+nad h+pyr h→accoa h+co2 h+nadh h
   coa h Coenzyme A + nad h Nicotinamide adenine dinucleotide + pyr h Pyruvate -> nadh h Nicotinamide adenine dinucleotide - reduced + co2 h CO2 CO2 + accoa h Acetyl-CoA  (chloroplast)

706. h h+malACP h+myrsACP h→3opalmACP h+ACP h+co2 h
   myrsACP h Myristoyl-ACP (n-C14:0ACP) + malACP h Malonyl-[acyl-carrier protein] + h h H+ -> 3opalmACP h 3-Oxohexadecanoyl-[acyl-carrier protein] + co2 h CO2 CO2 + ACP h Acyl carrier protein  (chloroplast)
   Genes: WP_011680782

707. h2o p+murein5p5p p→alaala p+murein5p3p p, EC 3.4.17.13
   murein5p5p p Two linked disacharide pentapeptide murein units (uncrosslinked, middle of chain) + h2o p H2O H2O -> murein5p3p p Two linked disacharide pentapeptide and tripeptide murein units (uncrosslinked, middle of chain) + alaala p D-Alanyl-D-alanine  (periplasm)

708. h2o p+murein5p3p p→ala D p+murein4p3p p, EC 3.4.16.4
   murein5p3p p Two linked disacharide pentapeptide and tripeptide murein units (uncrosslinked, middle of chain) + h2o p H2O H2O -> ala D p D-Alanine + murein4p3p p Two linked disacharide tetrapeptide and tripeptide murein units (uncrosslinked, middle of chain)  (periplasm)

709. h2o m+acon C m⇌cit m
   h2o m H2O H2O + acon C m Cis-Aconitate <-> cit m Citrate  (mitochondria)
   Genes: WP_014621729

710. h2o h+palmACP h→ACP h+h h+hdca h, EC 3.1.2.14
   palmACP h Palmitoyl-ACP (n-C16:0ACP) + h2o h H2O H2O -> h h H+ + hdca h Hexadecanoate (n-C16:0) + ACP h Acyl carrier protein  (chloroplast)

711. elcr e+omclo e→elco e+omclr e
   elcr e Cathode (reduced) + omclo e Outer Membrane Cytochrome c type oxidized (low potential) -> omclr e Outer Membrane Cytochrome c type reduced 1(low potential) + elco e Cathode (Oxidized)  (extracellular space)

712. 6hmhpt c+atp c→6hmhptpp c+amp c+h c, EC 2.7.6.3
   6hmhpt c 6-hydroxymethyl dihydropterin + atp c ATP C10H12N5O13P3 -> 6hmhptpp c 6-hydroxymethyl-dihydropterin pyrophosphate + amp c AMP C10H12N5O7P + h c H+  (cytosol)
   Genes: WP_011681480

713. tdecoa c→td2coa c, EC 5.3.3.8
   tdecoa c Tetradecenoyl-CoA (n-C14:1CoA) -> td2coa c Trans-Tetradec-2-enoyl-CoA  (cytosol)
   Genes: WP_002949770

714. atp c+thymd c→adp c+dtmp c+h c, EC 2.7.1.145, 2.7.1.21
   thymd c Thymidine C10H14N2O5 + atp c ATP C10H12N5O13P3 -> adp c ADP C10H12N5O10P2 + h c H+ + dtmp c DTMP C10H13N2O8P  (cytosol)
   Genes: WP_011225787

715. atp c+gdp c→amp c+h c+ppgpp c, EC 2.7.6.5
   gdp c GDP C10H12N5O11P2 + atp c ATP C10H12N5O13P3 -> amp c AMP C10H12N5O7P + ppgpp c Guanosine 3',5'-bis(diphosphate) + h c H+  (cytosol)
   Genes: WP_014621082

716. 566.0h2o l+polypep l→64.0ala L c+10.0arg L c+22.0asn L c+30.0asp L c+6.0cys L c+12.0gln L c+24.0glu L c+44.0gly c+38.0his L c+76.0leu L c+46.0lys L c+4.0met L c+30.0phe L c+26.0pro L c+34.0ser L c+28.0thr L c+6.0trp L c+12.0tyr L c+60.0val L c
   polypep l Polypeptide [lysosome] + 566 h2o l H2O H2O [lysosome] -> 28 thr L c L-Threonine [cytosol] + 10 arg L c L-Arginine [cytosol] + 44 gly c Glycine [cytosol] + 24 glu L c L-Glutamate [cytosol] + 22 asn L c L-Asparagine [cytosol] + 38 his L c L-Histidine [cytosol] + 6 trp L c L-Tryptophan [cytosol] + 64 ala L c L-Alanine [cytosol] + 60 val L c L-Valine [cytosol] + 6 cys L c L-Cysteine [cytosol] + 12 tyr L c L-Tyrosine [cytosol] + 26 pro L c L-Proline [cytosol] + 76 leu L c L-Leucine [cytosol] + 4 met L c L-Methionine [cytosol] + 46 lys L c L-Lysine [cytosol] + 30 asp L c L-Aspartate [cytosol] + 30 phe L c L-Phenylalanine [cytosol] + 34 ser L c L-Serine [cytosol] + 12 gln L c L-Glutamine [cytosol]

717. asn L c→h2o c+Asn X Ser Thr c
   asn L c L-Asparagine -> Asn X Ser Thr c Asn X Ser FSLASH Thr l + h2o c H2O H2O  (cytosol)

718. asn L c+h2o c→asp L c+nh4 c, EC 3.5.1.38, 3.5.1.1, 3.5.5.4
   asn L c L-Asparagine + h2o c H2O H2O -> asp L c L-Aspartate + nh4 c Ammonium  (cytosol)
   Genes: WP_041829159

719. itp c+uri c→h c+idp c+ump c, EC 2.7.1.48
   uri c Uridine + itp c ITP C10H11N4O14P3 -> h c H+ + idp c IDP C10H11N4O11P2 + ump c UMP C9H11N2O9P  (cytosol)
   Genes: WP_002946476

720. pe pf 16 0 18 2 r+m4gacpail pf 18 0 18 1 16 0 r→dag pf 16 0 18 2 r+mem3gacpail pf 18 0 18 1 16 0 r
   m4gacpail pf 18 0 18 1 16 0 r Tetramannosyl-glucosaminyl-acylphosphatidyl inositol(plasmodium,C18:0,C18:1,C16:0) + pe pf 16 0 18 2 r Phosphatidyl ethanolamine(plasmodium,C16:0,C18:2) -> dag pf 16 0 18 2 r Diacylglycerol(plasmodium,C16:0,C18:2) + mem3gacpail pf 18 0 18 1 16 0 r Mannosyl,phosphoethanolaminyl,trimannosyl-glucosaminyl-acylphosphatidyl inositol(plasmodium,C18:0,C18:1,C16:0)  (endoplasmic reticulum)

721. atp c+uri c→adp c+h c+ump c, EC 2.7.1.48, 2.7.1.213
   uri c Uridine + atp c ATP C10H12N5O13P3 -> adp c ADP C10H12N5O10P2 + h c H+ + ump c UMP C9H11N2O9P  (cytosol)
   Genes: WP_002946476

722. atp c+pnto R c→4ppan c+adp c+h c, EC 2.7.1.33
   pnto R c (R)-Pantothenate + atp c ATP C10H12N5O13P3 -> adp c ADP C10H12N5O10P2 + h c H+ + 4ppan c D-4'-Phosphopantothenate  (cytosol)
   Genes: WP_002950487

723. 23dhmp c→3mop c+h2o c, EC 4.2.1.9
   23dhmp c (R)-2,3-Dihydroxy-3-methylpentanoate -> 3mop c (S)-3-Methyl-2-oxopentanoate + h2o c H2O H2O  (cytosol)
   Genes: WP_011226435

724. h2o c+pdx5p c→pi c+pydxn c, EC 3.1.3.74
   pdx5p c Pyridoxine 5'-phosphate + h2o c H2O H2O -> pi c Phosphate + pydxn c Pyridoxine  (cytosol)
   Genes: WP_011681278

725. h2o p+murein5px3p p→alaala p+murein3px3p p, EC 3.4.17.13
   murein5px3p p Two disacharide linked murein units, pentapeptide corsslinked tripeptide (A2pm->A2pm) (middle of chain) + h2o p H2O H2O -> alaala p D-Alanyl-D-alanine + murein3px3p p Two disacharide linked murein units, tripeptide crosslinked tripeptide (A2pm->A2pm) (middle of chain)  (periplasm)

726. anhm c+atp c+h2o c→acmum6p c+adp c+h c
   anhm c 1,6-anhydrous-N-Acetylmuramate + atp c ATP C10H12N5O13P3 + h2o c H2O H2O -> adp c ADP C10H12N5O10P2 + h c H+ + acmum6p c N-acetylmuramate 6-phosphate  (cytosol)

727. atp c+ribflv c→adp c+fmn c+h c, EC 2.7.1.26
   ribflv c Riboflavin C17H20N4O6 + atp c ATP C10H12N5O13P3 -> adp c ADP C10H12N5O10P2 + h c H+ + fmn c FMN C17H19N4O9P  (cytosol)
   Genes: WP_011681127

728. ahdt c+2.0h2o c→dhnpt c+h c+pi c+ppi c
   ahdt c 2-Amino-4-hydroxy-6-(erythro-1,2,3-trihydroxypropyl)dihydropteridine triphosphate + 2 h2o c H2O H2O -> pi c Phosphate + h c H+ + dhnpt c Dihydroneopterin + ppi c Diphosphate  (cytosol)

729. atp c+thm c→amp c+h c+thmpp c, EC 2.7.6.2
   atp c ATP C10H12N5O13P3 + thm c Thiamin -> amp c AMP C10H12N5O7P + h c H+ + thmpp c Thiamine diphosphate  (cytosol)
   Genes: WP_014608709

730. h2o c+thmpp c→h c+pi c+thmmp c, EC 3.6.1.15
   thmpp c Thiamine diphosphate + h2o c H2O H2O -> pi c Phosphate + h c H+ + thmmp c Thiamin monophosphate  (cytosol)
   Genes: WP_011681278

731. atp c+thmmp c→adp c+thmpp c, EC 2.7.4.16
   thmmp c Thiamin monophosphate + atp c ATP C10H12N5O13P3 -> adp c ADP C10H12N5O10P2 + thmpp c Thiamine diphosphate  (cytosol)

732. h2o c+thmmp c→pi c+thm c, EC 3.1.3.2
   thmmp c Thiamin monophosphate + h2o c H2O H2O -> pi c Phosphate + thm c Thiamin  (cytosol)
   Genes: WP_011681278

733. h2o c+0.01pgp LLA c→pi c+0.01pg LLA c
   0.01 pgp LLA c Phosphatidylglycerophosphate lactis specific + h2o c H2O H2O -> pi c Phosphate + 0.01 pg LLA c Phospatidylglycerol Lactis specific  (cytosol)